Cardiolipin Biosynthesis CL(18:0/18:3(9Z,12Z,15Z)/22:1(13Z)/22:1(13Z)) (SMP0081481, PW082497)

Organism: Arabidopsis thaliana
Category: Metabolite Pathway / Metabolic

Description
Cardiolipin (CL) is an important component of the inner mitochondrial membrane, and it is essential for the optimal function of numerous enzymes that are involved in mitochondrial energy metabolism (Wikipedia). Cardiolipin biosynthesis occurs mainly in the mitochondria. All membrane-localized enzymes are coloured dark green in the image. First, dihydroxyacetone phosphate (or glycerone phosphate) from glycolysis is used by the chloroplastic enzyme glycerol-3-phosphate dehydrogenase [NAD(+)] to synthesize sn-glycerol 3-phosphate. Second, the mitochondrial enzyme glycerol-3-phosphate acyltransferase esterifies an acyl-group to the sn-1 position of sn-glycerol 3-phosphate to form 1-acyl-sn-glycerol 3-phosphate (lysophosphatidic acid or LPA). Third, the enzyme 1-acyl-sn-glycerol-3-phosphate acyltransferase converts LPA into phosphatidic acid (PA or 1,2-diacyl-sn-glycerol 3-phosphate) by esterifying an acyl-group to the sn-2 position of the glycerol backbone. PA is then transferred to the inner mitochondrial membrane to continue cardiolipin synthesis. Fourth, magnesium-dependent phosphatidate cytidylyltransferase catalyzes the conversion of PA into CDP-diacylglycerol. Fifth, CDP-diacylglycerol--glycerol-3-phosphate 3-phosphatidyltransferase synthesizes phosphatidylglycerophosphate (PGP). Sixth, phosphatidylglycerophosphatase and protein-tyrosine phosphatase dephosphorylates PGP to form phosphatidylglycerol (PG). Last, cardiolipin synthase catalyzes the synthesis of cardiolipin by transferring a phosphatidyl group from a second CDP-diacylglycerol to PG. It requires a divalent metal cation cofactor.

Proteins
Cardiolipin synthase (CMP-forming), mitochondrial (CLS, Q93YW7); Phosphatidate cytidylyltransferase 1 (CDS1, O04928); 1-acyl-sn-glycerol-3-phosphate acyltransferase 3 (LPAT3, Q9SYC8); Putative dual specificity protein phosphatase DSP8 (AT2G35680, Q9ZQP1); glycerol-3-phosphate acyltransferase 1 (GPAT1, Q9SHJ5); CDP-diacylglycerol--glycerol-3-phosphate 3-phosphatidyltransferase 1, chloroplastic (PGP1, O80952); Glycerol-3-phosphate dehydrogenase [NAD(+)] 1, chloroplastic (DHAPRD, Q9SCX9)

Metabolites
CDP-DG(18:0/18:3(9Z,12Z,15Z)); CDP-DG(22:1(13Z)/22:1(13Z)); CL(18:0/18:3(9Z,12Z,15Z)/22:1(13Z)/22:1(13Z)); Coenzyme A; Cytidine monophosphate; Cytidine triphosphate; Dihydroxyacetone phosphate; Glycerol 3-phosphate; Hydrogen Ion; LPA(18:0/0:0); NAD; NADH; PA(18:0/18:3(9Z,12Z,15Z)); PG(18:0/18:3(9Z,12Z,15Z)); PGP(18:0/18:3(9Z,12Z,15Z)); Phosphate; Pyrophosphate; Stearoyl-CoA; Water; alpha-Linolenoyl-CoA

Reactions
1. NADH + Dihydroxyacetone phosphate + Hydrogen Ion => NAD + Glycerol 3-phosphate; catalyst: Glycerol-3-phosphate dehydrogenase [NAD(+)], chloroplastic (DHAPRD)
2. Stearoyl-CoA + Glycerol 3-phosphate => Coenzyme A + LPA(18:0/0:0); catalyst: glycerol-3-phosphate acyltransferase 1 (GPAT1)
3. LPA(18:0/0:0) + alpha-Linolenoyl-CoA => PA(18:0/18:3(9Z,12Z,15Z)) + Coenzyme A; catalyst: 1-acyl-sn-glycerol-3-phosphate acyltransferase 3 (LPAT3)
4. Transport: PA(18:0/18:3(9Z,12Z,15Z)) [Mitochondrial Outer Membrane] => PA(18:0/18:3(9Z,12Z,15Z)) [Mitochondrial Inner Membrane]
5. PA(18:0/18:3(9Z,12Z,15Z)) + Cytidine triphosphate => CDP-DG(18:0/18:3(9Z,12Z,15Z)) + Pyrophosphate; catalyst: Phosphatidate cytidylyltransferase 1 (CDS1); EC 2.7.7.41
6. CDP-DG(18:0/18:3(9Z,12Z,15Z)) + Glycerol 3-phosphate => Cytidine monophosphate + PGP(18:0/18:3(9Z,12Z,15Z)); catalyst: CDP-diacylglycerol--glycerol-3-phosphate 3-phosphatidyltransferase 1, chloroplastic (PGP1); EC 2.7.8.5
7. Water + PGP(18:0/18:3(9Z,12Z,15Z)) => Phosphate + PG(18:0/18:3(9Z,12Z,15Z)); catalyst: Putative dual specificity protein phosphatase DSP8 (AT2G35680)
8. CDP-DG(22:1(13Z)/22:1(13Z)) + PG(18:0/18:3(9Z,12Z,15Z)) => Cytidine monophosphate + CL(18:0/18:3(9Z,12Z,15Z)/22:1(13Z)/22:1(13Z)); catalyst: Cardiolipin synthase (CMP-forming), mitochondrial (CLS)

Linked pathways
Glycolysis via Dihydroxyacetone phosphate

References
PMID 22409430, PMID 22303259, PMID 9628582, PMID 27862469, PMID 14593172, PMID 12897259, PMID 11130712, PMID 14993207, PMID 9085581, PMID 12068104, PMID 10617197